One subsystem of P2_A4 (Mvgnu/glyclact), a genome-scale metabolic model of an organism or community that the file does not name: 8 reactions and 2 genes.
The model file names no subsystems; reactions are grouped by the subsystem or pathway that their identifiers have in BiGG, VMH, KEGG or MetaCyc, so a group may be only a fragment of its pathway.

- Choline sulfate + H2O => Choline + H+ + Sulfate in the cytosol. CHOLINE-SULFATASE-RXN (EC 3.1.6.6), encoded by OOCKOHEF_00506.
- Creatine cytosol + H2O => Sarcosine + Urea in the cytosol. Creatinase, no gene assigned.
- N,N-Dimethylglycine + H2O + NAD+ <=> Formaldehyde + H+ + NADH + Sarcosine in the cytosol. Dimethylglycine dehydrogenase, encoded by OOCKOHEF_01369.
- L-Carnitine + NAD+ => 3 dehydrocarnitine + H+ + NADH in the cytosol. Carnitine 3 dehydrogenase, no gene assigned.
- 3 dehydrocarnitine + Succinyl-CoA => 3 dehydrocarnitine coenzyme A + Succinate in the cytosol. 3 oxoacid CoA transferase  Succinyl CoA dehydrocarnitine, no gene assigned.
- CoA + 3 dehydrocarnitine coenzyme A <=> Acetyl-CoA + Glycine betaine coenzyme A in the cytosol. Glycine betaine CoA C acetyltransferase, no gene assigned.
- Glycine betaine coenzyme A + H2O => CoA + Glycine betaine + H+ in the cytosol. Glycine betaine CoA thioesterase, no gene assigned.
- Glycine betaine + H2O + O2 => N,N-Dimethylglycine + Formaldehyde + Hydrogen peroxide in the cytosol. Glycine betaine demethylase, no gene assigned.

Genes: OOCKOHEF_00506, OOCKOHEF_01369

Subsystem: Alternate Carbon and Nitrogen source, Amines and Polyamines Metabolism